AGORA2 Blautia nov ERR2221270: Thiamine metabolism
Organism: Blautia nov ERR2221270
9 reactions and 12 genes.

- 5-amino-1-(5-phospho-D-ribosyl)imidazole + H2O => 4-Amino-5-hydroxymethyl-2-methylpyrimidine + glycolaldehyde + 0.5 O2 + phosphate in the cytosol. 4-amino-5-hydroxymethyl-2-methylpyrimidine synthetase, encoded by ERR2221270.contigs.RAST.CDS.1858.
- 4-Amino-5-hydroxymethyl-2-methylpyrimidine + ATP => 4-Amino-2-methyl-5-phosphomethylpyrimidine + ADP + H+ in the cytosol. hydroxymethylpyrimidine kinase (ATP) (EC 2.7.1.49), encoded by ERR2221270.contigs.RAST.CDS.1857.
- 4-Amino-2-methyl-5-phosphomethylpyrimidine + ATP => 2-Methyl-4-amino-5-hydroxymethylpyrimidine diphosphate + ADP in the cytosol. phosphomethylpyrimidine kinase (EC 2.7.4.7), encoded by ERR2221270.contigs.RAST.CDS.1857.
- 2-Methyl-4-amino-5-hydroxymethylpyrimidine diphosphate + 4-Methyl-5-(2-phosphoethyl)-thiazole + H+ => Diphosphate + Thiamin monophosphate in the cytosol. thiamine-phosphate diphosphorylase (EC 2.5.1.3), encoded by ERR2221270.contigs.RAST.CDS.1856.
- ATP + Thiamin monophosphate => ADP + Thiamine diphosphate in the cytosol. thiamine-phosphate kinase (EC 2.7.4.16), encoded by ERR2221270.contigs.RAST.CDS.2747.
- 5-amino-1-(5-phospho-D-ribosyl)imidazole + H2O + NAD+ => 4-Amino-2-methyl-5-phosphomethylpyrimidine + 2 Formate + 3 H+ + NADH in the cytosol. 4-amino-2-methyl-5-phosphomethylpyrimidine synthetase, no gene assigned.
- 4-Methyl-5-(2-hydroxyethyl)-thiazole + ATP => 4-Methyl-5-(2-phosphoethyl)-thiazole + ADP + H+ in the cytosol. hydroxyethylthiazole kinase (EC 2.7.1.50), encoded by ERR2221270.contigs.RAST.CDS.1855.
- ATP + L-cysteine + 1-deoxy-D-xylulose 5-phosphate + L-tyrosine => 4-Hydroxy-benzyl alcohol + 4-Methyl-5-(2-phosphoethyl)-thiazole + L-alanine + AMP + CO2 + H2O + H+ + Diphosphate in the cytosol. thiazole phosphate synthesis, encoded by ERR2221270.contigs.RAST.CDS.1841 and ERR2221270.contigs.RAST.CDS.3080 and unknown gene and ERR2221270.contigs.RAST.CDS.1067 and unknown gene and (ERR2221270.contigs.RAST.CDS.1353 or ERR2221270.contigs.RAST.CDS.1066 or ERR2221270.contigs.RAST.CDS.225).
- ATP + Thiamin => AMP + H+ + Thiamine diphosphate in the cytosol. Thiamin Pyrophosphokinase (Ec 2.7.6.2), encoded by ERR2221270.contigs.RAST.CDS.1842.